KBase model GCF_000072485.1: Transport
Organism: Stenotrophomonas maltophilia K279a
40 reactions and 44 genes.
The model file names no subsystems; reactions are grouped by the subsystem or pathway that their identifiers have in BiGG, VMH, KEGG or MetaCyc, so a group may be only a fragment of its pathway.

1. Transport of dicarboxylates, extracellular (rxn05561_c0), EC 2.A.56.-.-
   H+ [extracellular space] + Fumarate [extracellular space] <-> H+ [cytosol] + Fumarate [cytosol]
   Genes: SMLT_RS18775

2. Transport of succinate, extracellular (rxn05654_c0), EC 2.A.56.-.-
   Succinate [extracellular space] + H+ [extracellular space] <-> Succinate [cytosol] + H+ [cytosol]
   Genes: SMLT_RS18775

3. L-methionine R-oxide transport via ABC system (rxn05614_c0)
   H2O [cytosol] + ATP [cytosol] + L-methionine R-oxide [extracellular space] -> ADP [cytosol] + Phosphate [cytosol] + H+ [cytosol] + L-methionine R-oxide [cytosol]
   Genes: SMLT_RS19445 and SMLT_RS19640

4. Lead (Pb+2) ABC transporter (rxn10344_c0)
   H2O [cytosol] + ATP [cytosol] + Pb [cytosol] -> ADP [cytosol] + Phosphate [cytosol] + H+ [cytosol] + Pb [extracellular space]
   Genes: SMLT_RS11685 and SMLT_RS10460

5. glycine transport in/out via proton symport (rxn05582_c0), EC 2.A.3.1.-
   Glycine [extracellular space] + H+ [extracellular space] <-> Glycine [cytosol] + H+ [cytosol]
   Genes: SMLT_RS02510

6. arsenobetaine transport in via proton symport (rxn05505_c0)
   H+ [extracellular space] + ARSENOBETAINE [extracellular space] <-> H+ [cytosol] + ARSENOBETAINE [cytosol]
   Genes: SMLT_RS18635

7. phosphate ABC transporter permease protein (rxn11268_c0)
   PPi [cytosol] + H+ [cytosol] -> PPi [extracellular space] + H+ [extracellular space]
   Genes: SMLT_RS08215

8. salicin transport via PEP:Pyr PTS (rxn05647_c0)
   Phosphoenolpyruvate [cytosol] + Salicin [extracellular space] <-> Pyruvate [cytosol] + Salicin-6P [cytosol]
   Genes: SMLT_RS12200 and SMLT_RS05350

9. Ammonia transport via diffusion (rxn05466_c0)
   NH3 [extracellular space] <-> NH3 [cytosol]
   Genes: SMLT_RS00705

10. cytochrome oxidase bo3 (ubiquinol-8: 2.5 protons) (rxn10113_c0)
   0.5 O2 [cytosol] + 2.5 H+ [cytosol] + Ubiquinol-8 [cytosol] -> H2O [cytosol] + 2.5 H+ [extracellular space] + Ubiquinone-8 [cytosol]
   Genes: (SMLT_RS06535 and SMLT_RS20930) or (SMLT_RS06545 and SMLT_RS20920) or (SMLT_RS20915 and SMLT_RS06550) or (SMLT_RS06540 and SMLT_RS20925) or (SMLT_RS21680 and SMLT_RS15625 and SMLT_RS21675 and SMLT_RS15630) or SMLT_RS08670 or (SMLT_RS07715 and SMLT_RS07710) or (SMLT_RS15615 and SMLT_RS15620)

11. Hexadecanoate transport via proton symport (rxn10162_c0)
   H+ [extracellular space] + Palmitate [extracellular space] <-> H+ [cytosol] + Palmitate [cytosol]
   Genes: SMLT_RS02040

12. D-serine transport via proton symport (rxn05649_c0), EC 2.A.3.1.-
   H+ [extracellular space] + D-Serine [extracellular space] <-> H+ [cytosol] + D-Serine [cytosol]
   Genes: SMLT_RS02510

13. SERt2 (rxn05307_c0), EC 2.A.42.-.-
   L-Serine [extracellular space] + H+ [extracellular space] <-> L-Serine [cytosol] + H+ [cytosol]
   Genes: SMLT_RS02510

14. D-alanine transport via proton symport (rxn05494_c0), EC 2.A.3.1.-
   H+ [extracellular space] + D-Alanine [extracellular space] <-> H+ [cytosol] + D-Alanine [cytosol]
   Genes: SMLT_RS02510 or SMLT_RS02510

15. Arsenate transporter (rxn05506_c0)
   Arsenate [cytosol] -> Arsenate [extracellular space]
   Genes: SMLT_RS12260

16. Inorganic phosphate transporter (rxn05312_c0), EC 2.A.20.-.-
   Phosphate [cytosol] + H+ [cytosol] -> Phosphate [extracellular space] + H+ [extracellular space]
   Genes: SMLT_RS08215

17. Alanine-Sodium symporter (rxn05215_c0)
   L-Alanine [extracellular space] + Na+ [extracellular space] <-> L-Alanine [cytosol] + Na+ [cytosol]
   Genes: SMLT_RS18030

18. ZN2t4 (rxn05315_c0)
   Zn2+ [cytosol] + H+ [extracellular space] + K+ [extracellular space] <-> Zn2+ [extracellular space] + H+ [cytosol] + K+ [cytosol]
   Genes: SMLT_RS06860 and SMLT_RS11780 and SMLT_RS02460

19. Proton sodium antiport (rxn05209_c0)
   H+ [cytosol] + Na+ [extracellular space] <-> H+ [extracellular space] + Na+ [cytosol]
   Genes: SMLT_RS02650 or SMLT_RS02650

20. Glycine betaine transport via proton symport, reversible (rxn05579_c0), EC 2.A.1.6.-
   H+ [extracellular space] + BET [extracellular space] <-> H+ [cytosol] + BET [cytosol]
   Genes: SMLT_RS18635

21. Tetradecanoate transport via proton symport (rxn10163_c0)
   H+ [extracellular space] + Myristic acid [extracellular space] <-> H+ [cytosol] + Myristic acid [cytosol]
   Genes: SMLT_RS02040

22. cobalt transport in/out via permease (no H+) (rxn10474_c0)
   Co2+ [cytosol] <-> Co2+ [extracellular space]
   Genes: SMLT_RS07635

23. L-methionine S-oxide transport via ABC system (rxn05613_c0)
   H2O [cytosol] + ATP [cytosol] + L-Methionine S-oxide [extracellular space] -> ADP [cytosol] + Phosphate [cytosol] + H+ [cytosol] + L-Methionine S-oxide [cytosol]
   Genes: SMLT_RS19445 and SMLT_RS19640

24. cadminum transport out via antiport (rxn05517_c0)
   H+ [extracellular space] + K+ [extracellular space] + Cd2+ [cytosol] <-> H+ [cytosol] + K+ [cytosol] + Cd2+ [extracellular space]
   Genes: SMLT_RS06860 and SMLT_RS11780 and SMLT_RS02460

25. Hypoxanthine ion-coupled transport (rxn05201_c0)
   H+ [extracellular space] + HYXN [extracellular space] <-> H+ [cytosol] + HYXN [cytosol]
   Genes: SMLT_RS03400

26. sulfate transport in via proton symport (rxn05651_c0), EC 2.A.53.-.-
   Sulfate [extracellular space] + H+ [extracellular space] <-> Sulfate [cytosol] + H+ [cytosol]
   Genes: SMLT_RS01270

27. cytochrome-c oxidase (H+/e- = 2) (rxn10043_c0), EC 1.9.3.1
   0.5 O2 [cytosol] + 6 H+ [cytosol] + 2 Cytochrome c2+ [cytosol] <-> H2O [cytosol] + 4 H+ [extracellular space] + 2 Cytochrome c3+ [cytosol]
   Genes: SMLT_RS02070 and SMLT_RS02065 and SMLT_RS02085

28. O2 transport via diffusion (rxn05468_c0)
   O2 [extracellular space] <-> O2 [cytosol]

29. choline transport via proton symport (rxn09692_c0)
   H+ [extracellular space] + Choline [extracellular space] <-> H+ [cytosol] + Choline [cytosol]
   Genes: SMLT_RS10770 and SMLT_RS13535

30. Octadecanoate transport via proton symport (rxn10161_c0)
   H+ [extracellular space] + ocdca [extracellular space] <-> H+ [cytosol] + ocdca [cytosol]
   Genes: SMLT_RS02040

31. Maltose permease MAL31 (rxn05605_c0), EC 2.A.56.-.-
   H+ [extracellular space] + L-Malate [extracellular space] <-> H+ [cytosol] + L-Malate [cytosol]
   Genes: SMLT_RS18775

32. CO2 transporter via diffusion (rxn05467_c0)
   CO2 [extracellular space] <-> CO2 [cytosol]

33. chlorideion transport out via diffusion (rxn10473_c0)
   Cl- [extracellular space] -> Cl- [cytosol]

34. transport of 4-hydroxybenzyl alcohol [extraorganism-cytosol](passive) (rxn12376_c0)
   4-Hydroxy-benzylalcohol [cytosol] -> 4-Hydroxy-benzylalcohol [extracellular space]

35. Copper transport via ABC system (rxn10481_c0)
   H2O [cytosol] + ATP [cytosol] + Cu2+ [extracellular space] -> ADP [cytosol] + Phosphate [cytosol] + Cu2+ [cytosol] + H+ [cytosol]
   Genes: SMLT_RS11685 and SMLT_RS10460

36. Copper-transporting ATPase (rxn05528_c0), EC 3.6.3.-, 3.6.3.4, 3.A.3.-.-
   H2O [cytosol] + ATP [cytosol] + Cu2+ [cytosol] -> ADP [cytosol] + Phosphate [cytosol] + Cu2+ [extracellular space] + H+ [cytosol]
   Genes: SMLT_RS11685 and SMLT_RS10460

37. Mg2+-importing ATPase (rxn10571_c0), EC 3.6.3.2, 7.2.2.m
   H2O [cytosol] + ATP [cytosol] + Mg [extracellular space] -> ADP [cytosol] + Phosphate [cytosol] + H+ [cytosol] + Mg [cytosol]

38. magnesium transport in/out via permease (no H+) (rxn05616_c0), EC 1.A.35.-.-
   Mg [cytosol] <-> Mg [extracellular space]
   Genes: SMLT_RS07635

39. EX_pro_L_e (rxn10945_c0)
   L-Proline [cytosol] <-> L-Proline [extracellular space]
   Genes: SMLT_RS12900

40. L-proline transport in via proton symport (rxn05638_c0)
   H+ [extracellular space] + L-Proline [extracellular space] <-> H+ [cytosol] + L-Proline [cytosol]
   Genes: SMLT_RS12900